One subsystem of KBase model GCF_000512915.1, a genome-scale metabolic model of Barnesiella viscericola DSM 18177: 3 reactions and 4 genes.
The model file names no subsystems; reactions are grouped by the subsystem or pathway that their identifiers have in BiGG, VMH, KEGG or MetaCyc, so a group may be only a fragment of its pathway.

1. 6-Carboxyhexanoyl-CoA:L-alanine C-carboxyhexanoyltransferase (decarboxylating), EC 2.3.1.47
   L-Alanine + H+ + Pimeloyl-CoA => CoA + CO2 + 8-Amino-7-oxononanoate  (cytosol)
   Genes: spt [BARVI_RS00965] and bioF [BARVI_RS01445]

2. S-Adenosyl-L-methionine:8-amino-7-oxononanoate aminotransferase, EC 2.6.1.62
   S-Adenosyl-L-methionine + 8-Amino-7-oxononanoate <=> 7-8-Diaminononanoate + S-Adenosyl-4-methylthio-2-oxobutanoate  (cytosol)
   Genes: bioA [BARVI_RS01440]

3. 7,8-Diaminononanoate:carbon-dioxide cyclo-ligase, EC 6.3.3.3
   ATP + CO2 + 7-8-Diaminononanoate => ADP + Phosphate + 3 H+ + Dethiobiotin  (cytosol)
   Genes: bioD [BARVI_RS01455]

Genes: bioA, bioD, spt, bioF

Subsystem: Biotin metabolism